One subsystem of Lactobacillus fermentum strain 279 (Tjmoutinho/Lactobacillus), a genome-scale metabolic model of Limosilactobacillus fermentum: 7 reactions and 5 genes.
The model file names no subsystems; reactions are grouped by the subsystem or pathway that their identifiers have in BiGG, VMH, KEGG or MetaCyc, so a group may be only a fragment of its pathway.

1. UDP-N-acetylmuramoyl-L-alanyl-D-glutamate:L-lysine gamma-ligase (ADP-forming), EC 6.3.2.7
   ATP + L-Lysine + UDP-N-acetylmuramoyl-L-alanyl-D-glutamate <-> ADP + Phosphate + H+ + UDP-N-acetylmuramoyl-L-alanyl-D-glutamyl-L-lysine  (cytosol)
   Genes: 1613_._165_._peg_._539

2. Undecaprenyl-diphosphate phosphohydrolase, EC 3.6.1.27
   H2O + Bactoprenyl diphosphate -> Phosphate + 2 H+ + Undecaprenylphosphate  (cytosol)
   Genes: 1613_._165_._peg_._1717

3. UDPMurAc(oyl-L-Ala-D-gamma-Glu-L-Lys-D-Ala-D-Ala):undecaprenyl-phosphate phospho-N-acetylmuramoyl-pentapeptide-transferase, EC 2.7.8.13
   Undecaprenylphosphate + UDPMurAc(oyl-L-Ala-D-gamma-Glu-L-Lys-D-Ala-D-Ala) <-> UMP + MurAc(oyl-L-Ala-D-gamma-Glu-L-Lys-D-Ala-D-Ala)-diphospho- undecaprenol  (cytosol)
   Genes: 1613_._165_._peg_._33

4. UDP-N-acetylmuramoyl-L-alanyl-gamma-D-glutamyl-meso-2,6-diaminopimeloyl-D-alanyl-D-alanine:undecaprenyl-phosphate phospho-N-acetylmuramoyl-pentapeptide-transferase, EC 2.7.8.13
   Undecaprenylphosphate + UDP-N-acetylmuramoyl-L-alanyl-D-glutamyl-6-carboxy-L-lysyl-D-alanyl- D-alanine <-> UMP + Undecaprenyl-diphospho-N-acetylmuramoyl-L-alanyl-D-glutamyl-meso-2-6-diaminopimeloyl-D-alanyl-D-alanine  (cytosol)
   Genes: 1613_._165_._peg_._33

5. UDP-N-acetyl-D-glucosamine:undecaprenyl-diphospho-N-acetylmuramoyl-L-alanyl-gamma-D-glutamyl-meso-2,6-diaminopimeloyl-D-alanyl-D-alanine 4-beta-N-acetylglucosaminlytransferase, EC 2.4.1.227
   UDP-N-acetylglucosamine + Undecaprenyl-diphospho-N-acetylmuramoyl-L-alanyl-D-glutamyl-meso-2-6-diaminopimeloyl-D-alanyl-D-alanine <-> UDP + Undecaprenyl-diphospho-N-acetylmuramoyl--N-acetylglucosamine-L-ala-D-glu-meso-2-6-diaminopimeloyl-D-ala-D-ala  (cytosol)
   Genes: 1613_._165_._peg_._35

6. UDP-N-acetyl-D-glucosamine:N-acetyl-alpha-D-muramyl(oyl-L-Ala-gamma-D-Glu-L-Lys-D-Ala-D-Ala)-diphosphoundecaprenol 4-beta-N-acetylglucosaminlytransferase, EC 2.4.1.227
   UDP-N-acetylglucosamine + MurAc(oyl-L-Ala-D-gamma-Glu-L-Lys-D-Ala-D-Ala)-diphospho- undecaprenol <-> UDP + Undecaprenyl-diphospho-N-acetylmuramoyl-(N-acetylglucosamine)-L-alanyl-gamma-D-glutamyl-L-lysyl-D-alanyl-D-alanine  (cytosol)
   Genes: 1613_._165_._peg_._35

7. Undecaprenyl-diphospho-N-acetylmuramoyl-(N-acetylglucosamine)-L-alanyl-gamma-D-glutamyl-L-lysyl-D-alanyl-D-alanine:ammonia ligase (ADP-forming), EC 6.3.5.-
   ATP + NH3 + Undecaprenyl-diphospho-N-acetylmuramoyl-(N-acetylglucosamine)-L-alanyl-gamma-D-glutamyl-L-lysyl-D-alanyl-D-alanine -> ADP + Phosphate + H+ + Undecaprenyl-diphospho-N-acetylmuramoyl-(N-acetylglucosamine)-L-alanyl-D-isoglutaminyl-L-lysyl-D-alanyl-D-alanine  (cytosol)
   Genes: 1613_._165_._peg_._532

Subsystem: Peptidoglycan biosynthesis